Cardiolipin Biosynthesis CL(a-13:0/i-13:0/a-25:0/a-25:0)[rac] (SMP0379540, PW387055)

Organism: Homo sapiens
Category: Metabolite Pathway / Metabolic

Summary
Cardiolipin (CL) is an important component of the inner mitochondrial membrane where it constitutes about 20% of the total lipid composition. It is essential for the optimal function of numerous enzymes that are involved in mitochondrial energy metabolism (Wikipedia). Cardiolipin biosynthesis occurs mainly in the mitochondria, but there also exists an alternative synthesis route for CDP-diacylglycerol that takes place in the endoplasmic reticulum. This second route may supplement this pathway. All membrane-localized enzymes are coloured dark green in the image. First, dihydroxyacetone phosphate (or glycerone phosphate) from glycolysis is used by the cytosolic enzyme glycerol-3-phosphate dehydrogenase [NAD(+)] to synthesize sn-glycerol 3-phosphate. Second, the mitochondrial outer membrane enzyme glycerol-3-phosphate acyltransferase esterifies an acyl-group to the sn-1 position of sn-glycerol 3-phosphate to form 1-acyl-sn-glycerol 3-phosphate (lysophosphatidic acid or LPA). Third, the enzyme 1-acyl-sn-glycerol-3-phosphate acyltransferase converts LPA into phosphatidic acid (PA or 1,2-diacyl-sn-glycerol 3-phosphate) by esterifying an acyl-group to the sn-2 position of the glycerol backbone. PA is then transferred to the inner mitochondrial membrane to continue cardiolipin synthesis. Fourth, magnesium-dependent phosphatidate cytidylyltransferase catalyzes the conversion of PA into CDP-diacylglycerol. Fifth, CDP-diacylglycerol--glycerol-3-phosphate 3-phosphatidyltransferase synthesizes phosphatidylglycerophosphate (PGP). Sixth, phosphatidylglycerophosphatase and protein-tyrosine phosphatase dephosphorylates PGP to form phosphatidylglycerol (PG). Last, cardiolipin synthase catalyzes the synthesis of cardiolipin by transferring a phosphatidyl group from a second CDP-diacylglycerol to PG. It requires a divalent metal cation cofactor.

Proteins
Glycerol-3-phosphate dehydrogenase [NAD(+)], cytoplasmic (GPD1, P21695); 1-Acyl-sn-glycerol-3-phosphate acyltransferase epsilon (AGPAT5, Q9NUQ2); Phosphatidate cytidylyltransferase 2 (CDS2, O95674); CDP-diacylglycerol--glycerol-3-phosphate 3-phosphatidyltransferase, mitochondrial (PGS1, Q32NB8); Phosphatidylglycerophosphatase and protein-tyrosine phosphatase 1 (PTPMT1, Q8WUK0); Cardiolipin synthase (CRLS1, Q9UJA2); Glycerol-3-phosphate acyltransferase

Genes in the diagram
GPAM

Metabolites
Anteisotridecanoyl-CoA; CDP-DG(a-13:0/i-13:0); CDP-DG(a-25:0/a-25:0); Coenzyme A; Cytidine monophosphate; Cytidine triphosphate; Dihydroxyacetone phosphate; Glycerol 3-phosphate; Hydrogen Ion; Isotridecanoyl-CoA; LysoPA(a-13:0/0:0); NAD; NADH; PA(a-13:0/i-13:0); PG(16:0/16:0); PGP(a-13:0/i-13:0); Phosphate; Pyrophosphate; Water

Reactions among these elements
1. Dihydroxyacetone phosphate + NADH => Glycerol 3-phosphate + NAD; catalyst: Glycerol-3-phosphate dehydrogenase [NAD(+)], cytoplasmic (GPD1)
2. Anteisotridecanoyl-CoA + Glycerol 3-phosphate => Coenzyme A + LysoPA(a-13:0/0:0); catalyst: Glycerol-3-phosphate acyltransferase (GPAM)
3. LysoPA(a-13:0/0:0) + Isotridecanoyl-CoA => PA(a-13:0/i-13:0) + Coenzyme A; catalyst: 1-Acyl-sn-glycerol-3-phosphate acyltransferase epsilon (AGPAT5)
4. Cytidine triphosphate + PA(a-13:0/i-13:0) => Pyrophosphate + CDP-DG(a-13:0/i-13:0); catalyst: Phosphatidate cytidylyltransferase 2 (CDS2)
5. CDP-DG(a-13:0/i-13:0) + Glycerol 3-phosphate => PGP(a-13:0/i-13:0) + Cytidine monophosphate; catalyst: CDP-diacylglycerol--glycerol-3-phosphate 3-phosphatidyltransferase, mitochondrial (PGS1)

References
PMID 16678169, PMID 21173190, PMID 22409430, PMID 16460752, PMID 24549054, PMID 7772607, PMID 14702039, PMID 17974005